Mergem of draft translated to metanetx (mergem v1.1.0) (natJimenez/eukaryo_methods): glycine cleavage
Organism: an organism or community that the file does not name
3 reactions and 6 genes.
The model file names no subsystems; reactions are grouped by the subsystem or pathway that their identifiers have in BiGG, VMH, KEGG or MetaCyc, so a group may be only a fragment of its pathway.

1. glycine decarboxylase (MNXR115908)
   a [glycine-cleavage complex H protein] N6-lipoyl-L-lysine + H+ + glycine ⇌ a [glycine-cleavage complex H protein] N6-aminomethyldihydrolipoyl-L-lysine + CO2  (cytosol)
   Genes: gp_EGV__NINE____SEVEN____THREE____TWO____THREE______FOUR____SIX______ONE__

2. aminomethyltransferase (MNXR115909)
   a [glycine-cleavage complex H protein] N6-aminomethyldihydrolipoyl-L-lysine + a tetrahydrofolate ⇌ a [glycine-cleavage complex H protein] N6-dihydrolipoyl-L-lysine + a 5,10-methylenetetrahydrofolate + ammonium  (cytosol)
   Genes: gp_EGW__ZERO____EIGHT____NINE____THREE____EIGHT______FOUR____SIX______ONE__ or gp_EGV__NINE____FOUR____ZERO____THREE____ONE______FOUR____SIX______ONE__ or gp_EGV__NINE____THREE____FIVE____SIX____EIGHT______FOUR____SIX______ONE__

3. H-Gcv-protein-(dihydrolipoyl)lysine:NAD+ oxidoreductase (MNXR122405)
   a [glycine-cleavage complex H protein] N6-dihydrolipoyl-L-lysine + NAD+ ⇌ a [glycine-cleavage complex H protein] N6-lipoyl-L-lysine + NADH + H+  (cytosol)
   Genes: gp_EGV__NINE____THREE____ONE____TWO____ZERO______FOUR____SIX______ONE__ or gp_EGV__NINE____SIX____FOUR____TWO____THREE______FOUR____SIX______ONE__

Genes: gp_EGV__NINE____SEVEN____THREE____TWO____THREE______FOUR____SIX______ONE__, gp_EGW__ZERO____EIGHT____NINE____THREE____EIGHT______FOUR____SIX______ONE__, gp_EGV__NINE____FOUR____ZERO____THREE____ONE______FOUR____SIX______ONE__, gp_EGV__NINE____THREE____FIVE____SIX____EIGHT______FOUR____SIX______ONE__, gp_EGV__NINE____THREE____ONE____TWO____ZERO______FOUR____SIX______ONE__, gp_EGV__NINE____SIX____FOUR____TWO____THREE______FOUR____SIX______ONE__